Organism: Mus musculus
Category: Metabolite Pathway / Metabolic

## Summary
A triglyceride (TG, triacylglycerol, TAG, or triacylglyceride) is an ester derived from glycerol and three fatty acids. Triglycerides are the main constituents of body fat in humans and other animals, as well as vegetable fat. They are also present in the blood to enable the bidirectional transference of adipose fat and blood glucose from the liver, and are a major component of human skin oils. (Wikipedia) De novo biosynthesis of triglycerides is also known as the phosphatidic acid pathway, and it is mainly associated with the liver and adipose tissue. All membrane-localized enzymes are coloured dark green in the image. First, dihydroxyacetone phosphate (or glycerone phosphate) from glycolysis is used by the cytosolic enzyme glycerol-3-phosphate dehydrogenase [NAD(+)] to synthesize sn-glycerol 3-phosphate. Second, the mitochondrial outer membrane enzyme glycerol-3-phosphate acyltransferase esterifies an acyl-group to the sn-1 position of sn-glycerol 3-phosphate to form 1-acyl-sn-glycerol 3-phosphate (lysophosphatidic acid or LPA). The next three steps are localized to the endoplasmic reticulum membrane. The enzyme 1-acyl-sn-glycerol-3-phosphate acyltransferase converts LPA into phosphatidic acid (1,2-diacyl-sn-glycerol 3-phosphate) by esterifying an acyl-group to the sn-2 position of the glycerol backbone. Next, magnesium-dependent phosphatidate phosphatase catalyzes the conversion of phosphatidic acid into diacylglycerol. Last, the enzyme diacylglycerol O-acyltransferase synthesizes triacylglycerol from diacylglycerol and a fatty acyl-CoA.

## Reactions among these elements
1. Dihydroxyacetone phosphate + NADH => Glycerol 3-phosphate + NAD; enzyme: Glycerol-3-phosphate dehydrogenase [NAD(+)], cytoplasmic (Gpd1)
2. Isodocosanoyl-CoA + Glycerol 3-phosphate => Coenzyme A + LysoPA(i-22:0/0:0); enzyme: Glycerol-3-phosphate acyltransferase (Gpam)
3. LysoPA(i-22:0/0:0) + Eicosanoyl-CoA => Coenzyme A + PA(i-22:0/20:0); enzyme: 1-Acyl-sn-glycerol-3-phosphate acyltransferase
4. PA(i-22:0/20:0) + Water => DG(i-22:0/20:0/0:0) + Phosphate; enzyme: Phosphatidate phosphatase
5. DG(i-22:0/20:0/0:0) + Isopentadecanoyl-CoA => TG(i-22:0/20:0/i-15:0) + Coenzyme A; enzyme: Diacylglycerol O-acyltransferase

## Proteins
Glycerol-3-phosphate dehydrogenase [NAD(+)], cytoplasmic (Gpd1, P13707)

## Metabolites
Coenzyme A; DG(i-22:0/20:0/0:0); Dihydroxyacetone phosphate; Eicosanoyl-CoA; Glycerol 3-phosphate; Hydrogen Ion; Isodocosanoyl-CoA; Isopentadecanoyl-CoA; LysoPA(i-22:0/0:0); NAD; NADH; PA(i-22:0/20:0); Phosphate; TG(i-22:0/20:0/i-15:0); Water

## References
PMID 3027100, PMID 3755721, PMID 3015943, PMID 1721057, PMID 16682971, PMID 16141072, PMID 9299423, PMID 14656967, PMID 15367102, PMID 11792863, PMID 11138012, PMID 9789033

Pathway: De Novo Triacylglycerol Biosynthesis TG(i-22:0/20:0/i-15:0) (SMP0148924)